One subsystem of Bacillus_thermoamylovorans (opencobra/cobratoolbox), a genome-scale metabolic model of Caldibacillus thermoamylovorans: 10 reactions and 15 genes.

- Nicotinamide adenine dinucleotide phosphate + L-arabinitol <=> proton + Nicotinamide adenine dinucleotide phosphate - reduced + L-arabinose in the cytosol. L-arabinitol:NADP oxidoreductase, encoded by g.239847.CDS.2920 or g.239847.CDS.270 or g.239847.CDS.1314.
- L-arabinose <=> L-Ribulose in the cytosol. L-arabinose isomerase (EC 5.3.1.4, 5.3.1.5), encoded by g.239847.CDS.979 or (g.239847.CDS.3042 or g.239847.CDS.232).
- D-ribose <=> D-ribulose in the cytosol. D ribose aldose ketose isomerase, encoded by g.239847.CDS.1414.
- proton + Nicotinamide adenine dinucleotide - reduced + (R)-lactaldehyde <=> Nicotinamide adenine dinucleotide + (R)-propane-1,2-diol in the cytosol. lacaldehyde reductase (R-propane-1,2-diol forming) (EC 1.1.1.77), encoded by g.239847.CDS.2875.
- L-Lyxose => L-xylulose in the cytosol. Lyxose isomerase (EC 5.3.1.-), no gene assigned.
- ATP + L-xylulose <=> proton + ADP + L-Xylulose 1-phosphate in the cytosol. Rhamnulokinase, encoded by g.239847.CDS.2803.
- L-Xylulose 1-phosphate => Dihydroxyacetone phosphate + glycolaldehyde in the cytosol. Rhamnulose-1-phosphate aldolase (xylulose-1-phosphate), encoded by g.239847.CDS.128.
- L-Ribulose 5-phosphate <=> L-Xylulose 5-phosphate in the cytosol. L-ribulose-5-phosphate 3-epimerase, encoded by g.239847.CDS.465.
- L-Ribulose 5-phosphate <=> D-xylulose 5-phosphate(2-) in the cytosol. L-ribulose-phosphate 4-epimerase (EC 5.1.3.4), encoded by g.239847.CDS.1676 or g.239847.CDS.953.
- aldehydo-D-xylose <=> D-xylulose in the cytosol. xylose isomerase (EC 5.3.1.5), encoded by g.239847.CDS.815 or g.239847.CDS.2376.

Subsystem: Pentose and glucuronate interconversions